Biosynthesis of nucleotide sugars - Etheostoma spectabile (orangethroat darter)
KEGG pathway esp01250
Organism: Etheostoma spectabile (orangethroat darter) (Eukaryotes > Animals > Fishes > other Teleostei)
Projected from a reference pathway through KEGG orthologs, so not all of it need apply to this organism.
Class: Pathway map

[CMP-Neu5Ac/Neu5Gc biosynthesis, animals, UDP-GlcNAc => CMP-Neu5Ac => CMP-Neu5Gc (module M00955, complete in this genome)]
Step 1: UDP-N-acetyl-alpha-D-glucosamine => N-Acetyl-D-mannosamine. UDP-N-acetyl-alpha-D-glucosamine + H2O <=> N-Acetyl-D-mannosamine + UDP (R00414, EC 3.2.1.183). Catalysed by bifunctional UDP-N-acetylglucosamine 2-epimerase / N-acetylmannosamine kinase: gne (116698211).
Step 2: N-Acetyl-D-mannosamine => N-Acetyl-D-mannosamine 6-phosphate. ATP + N-Acetyl-D-mannosamine <=> ADP + N-Acetyl-D-mannosamine 6-phosphate (R02705, EC 2.7.1.60). Catalysed by bifunctional UDP-N-acetylglucosamine 2-epimerase / N-acetylmannosamine kinase: gne.
Step 3: N-Acetyl-D-mannosamine 6-phosphate => N-Acetylneuraminate 9-phosphate. N-Acetylneuraminate 9-phosphate + Orthophosphate <=> N-Acetyl-D-mannosamine 6-phosphate + Phosphoenolpyruvate + H2O (R04435, EC 2.5.1.56, 2.5.1.57). Catalysed by sialic acid synthase: nansa (116698406).
Step 4: N-Acetylneuraminate 9-phosphate => N-Acetylneuraminate. N-Acetylneuraminate 9-phosphate + H2O <=> N-Acetylneuraminate + Orthophosphate (R01805, EC 3.1.3.29). Catalysed by N-acylneuraminate-9-phosphatase: nanp (116705356).
Step 5: N-Acetylneuraminate <=> CMP-N-acetylneuraminate. CTP + N-Acetylneuraminate <=> Diphosphate + CMP-N-acetylneuraminate (R01117, EC 2.7.7.43). Catalysed by N-acylneuraminate/3-deoxy-D-glycero-D-galacto-nononate cytidylyltransferase: cmasa (116669510).
Step 6: CMP-N-acetylneuraminate <=> CMP-N-glycoloylneuraminate. CMP-N-acetylneuraminate + 2 Ferrocytochrome b5 + Oxygen + 2 H+ <=> CMP-N-glycoloylneuraminate + 2 Ferricytochrome b5 + H2O (R01115, EC 1.14.18.2). Catalysed by CMP-N-acetylneuraminate monooxygenase: cmah (116686165).

[UDP-GlcNAc biosynthesis, eukaryotes, Fru-6P => UDP-GlcNAc (module M00892, complete in this genome)]
Step 1: D-Fructose 6-phosphate => D-Glucosamine 6-phosphate. L-Glutamine + D-Fructose 6-phosphate <=> L-Glutamate + D-Glucosamine 6-phosphate (R00768, EC 2.6.1.16). Catalysed by glutamine---fructose-6-phosphate transaminase (isomerizing): gfpt1 (116690189), gfpt2 (116697406).
Step 2: D-Glucosamine 6-phosphate => N-Acetyl-D-glucosamine 6-phosphate. Acetyl-CoA + D-Glucosamine 6-phosphate <=> CoA + N-Acetyl-D-glucosamine 6-phosphate (R02058, EC 2.3.1.4). Catalysed by glucosamine-phosphate N-acetyltransferase: 116692612, 116707396.
Step 3: N-Acetyl-D-glucosamine 6-phosphate <=> N-Acetyl-alpha-D-glucosamine 1-phosphate (R08193, EC 5.4.2.3). Catalysed by phosphoacetylglucosamine mutase: pgm3 (116706468).
Step 4: N-Acetyl-alpha-D-glucosamine 1-phosphate => UDP-N-acetyl-alpha-D-glucosamine. UTP + N-Acetyl-alpha-D-glucosamine 1-phosphate <=> Diphosphate + UDP-N-acetyl-alpha-D-glucosamine (R00416, EC 2.7.7.23). Catalysed by UDP-N-acetylglucosamine/UDP-N-acetylgalactosamine diphosphorylase: uap1 (116696102), uap1l1 (116704148).

[UDP-Glc biosynthesis, Glc => UDP-Glc (module M00549, complete in this genome)]
Step 1: alpha-D-Glucose => alpha-D-Glucose 6-phosphate. ATP + alpha-D-Glucose <=> ADP + alpha-D-Glucose 6-phosphate (R01786, EC 2.7.1.1, 2.7.1.2). Catalysed by hexokinase: 116686620, 116687381, hk2 (116689576); glucokinase: gck (116689629).
Step 2: alpha-D-Glucose 6-phosphate => D-Glucose 1-phosphate. D-Glucose 1-phosphate <=> alpha-D-Glucose 6-phosphate (R00959, EC 5.4.2.2). Catalysed by phosphoglucomutase: 116676237, pgm1 (116695526), 116699326; phosphoglucomutase / phosphopentomutase: pgm2 (116706519).
Step 3: D-Glucose 1-phosphate => UDP-glucose. UTP + D-Glucose 1-phosphate <=> Diphosphate + UDP-glucose (R00289, EC 2.7.7.9). Catalysed by UTP--glucose-1-phosphate uridylyltransferase: ugp2b (116705691).

[GDP-Man biosynthesis, Man => GDP-Man (module M01015, complete in this genome)]
Step 1: D-Mannose => D-Mannose 6-phosphate. ATP + D-Mannose <=> ADP + D-Mannose 6-phosphate (R01326, EC 2.7.1.1). Catalysed by hexokinase: 116686620, 116687381, hk2.
Step 2: D-Mannose 6-phosphate <=> D-Mannose 1-phosphate (R01818, EC 5.4.2.8). Catalysed by phosphomannomutase: pmm2 (116701174), pmm1 (116703030).
Step 3: D-Mannose 1-phosphate => GDP-mannose. GTP + D-Mannose 1-phosphate <=> Diphosphate + GDP-mannose (R00885, EC 2.7.7.13). Catalysed by mannose-1-phosphate guanylyltransferase: gmppb (116687994), gmppaa (116698273).

[UDP-Gal biosynthesis, Gal => UDP-Gal (module M00554, complete in this genome)]
Step 1: alpha-D-Galactose => alpha-D-Galactose 1-phosphate. ATP + alpha-D-Galactose <=> ADP + alpha-D-Galactose 1-phosphate (R01092, EC 2.7.1.6). Catalysed by galactokinase: galk1 (116671206).
Step 2: alpha-D-Galactose 1-phosphate => UDP-alpha-D-galactose. UDP-glucose + alpha-D-Galactose 1-phosphate <=> D-Glucose 1-phosphate + UDP-alpha-D-galactose (R00955, EC 2.7.7.12). Catalysed by UDPglucose--hexose-1-phosphate uridylyltransferase: galt (116704398).

[GDP-L-Fuc biosynthesis, GDP-Man => GDP-L-Fuc (module M01016, complete in this genome)]
Step 1: GDP-mannose => GDP-4-dehydro-6-deoxy-D-mannose. GDP-mannose <=> GDP-4-dehydro-6-deoxy-D-mannose + H2O (R00888, EC 4.2.1.47). Catalysed by GDPmannose 4,6-dehydratase: gmds (116695565).
Step 2: GDP-4-dehydro-6-deoxy-D-mannose => GDP-L-fucose. GDP-L-fucose + NADP+ <=> GDP-4-dehydro-6-deoxy-D-mannose + NADPH + H+ (R05692, EC 1.1.1.271). Catalysed by GDP-L-fucose synthase: tsta3 (116695573), 116703368.

[UDP-Xyl/L-Ara biosynthesis, UDP-Glc => UDP-Xyl => UDP-L-Ala (module M00997, partly present)]
Step 1: UDP-glucose => UDP-glucuronate. UDP-glucose + H2O + 2 NAD+ <=> UDP-glucuronate + 2 NADH + 2 H+ (R00286, EC 1.1.1.22). Catalysed by UDPglucose 6-dehydrogenase: ugdh (116703167).
Step 2: UDP-glucuronate => UDP-D-xylose. UDP-glucuronate <=> UDP-D-xylose + CO2 (R01384, EC 4.1.1.35). Catalysed by UDP-glucuronate decarboxylase: uxs1 (116697799).
Step 3: UDP-D-xylose <=> UDP-L-arabinose. Reaction R01473. No gene is listed for this step.

[UDP-GlcA biosynthesis, myo-inositol => GlcA => UDP-GlcA (module M00994, partly present)]
Step 1: myo-Inositol => D-Glucuronate. myo-Inositol + Oxygen <=> D-Glucuronate + H2O (R01184, EC 1.13.99.1). Catalysed by inositol oxygenase: miox (116694161).
Step 2: D-Glucuronate => D-Glucuronate 1-phosphate. ATP + D-Glucuronate <=> ADP + D-Glucuronate 1-phosphate (R01476, EC 2.7.1.43). Catalysed by glucuronokinase: gkup (116675279).
Step 3: D-Glucuronate 1-phosphate => UDP-glucuronate. Reaction R01381. No gene is listed for this step.

[Further reactions]
dTDP-glucose => dTDP-4-oxo-6-deoxy-D-glucose. dTDP-glucose <=> dTDP-4-oxo-6-deoxy-D-glucose + H2O (R06513, EC 4.2.1.46). Catalysed by dTDP-glucose 4,6-dehydratase: tgds (116673766).
D-Fructose 6-phosphate <=> D-Mannose 6-phosphate. D-Mannose 6-phosphate <=> D-Fructose 6-phosphate (R00772, EC 5.3.1.8). Catalysed by mannose-6-phosphate isomerase: mpi (116694317).
N-Acetyl-alpha-D-galactosamine 1-phosphate => UDP-N-acetyl-D-galactosamine. UTP + N-Acetyl-alpha-D-galactosamine 1-phosphate <=> Diphosphate + UDP-N-acetyl-D-galactosamine (R10183, EC 2.7.7.83). Catalysed by UDP-N-acetylglucosamine/UDP-N-acetylgalactosamine diphosphorylase: uap1, uap1l1.
D-Mannose 6-phosphate => 3-Deoxy-D-glycero-D-galacto-non-2-ulopyranosonate 9-phosphate. Phosphoenolpyruvate + D-Mannose 6-phosphate + H2O <=> 3-Deoxy-D-glycero-D-galacto-non-2-ulopyranosonate 9-phosphate + Orthophosphate (R11439, EC 2.5.1.132). Catalysed by sialic acid synthase: nansa.
3-Deoxy-D-glycero-D-galacto-non-2-ulopyranosonate => CMP-3-deoxy-D-glycero-D-galacto-non-2-ulopyranosonate. CTP + 3-Deoxy-D-glycero-D-galacto-non-2-ulopyranosonate <=> Diphosphate + CMP-3-deoxy-D-glycero-D-galacto-non-2-ulopyranosonate (R11441, EC 2.7.7.92). Catalysed by N-acylneuraminate/3-deoxy-D-glycero-D-galacto-nononate cytidylyltransferase: cmasa.
N-Acetyl-D-glucosamine => N-Acetyl-D-glucosamine 6-phosphate. ATP + N-Acetyl-D-glucosamine <=> ADP + N-Acetyl-D-glucosamine 6-phosphate (R01201, EC 2.7.1.59). Catalysed by N-acetylglucosamine kinase: nagk (116669367).
UDP-glucose <=> UDP-alpha-D-galactose (R00291, EC 5.1.3.2). Catalysed by UDP-glucose 4-epimerase: gale (116670457).
L-Fucose 1-phosphate => GDP-L-fucose. GTP + L-Fucose 1-phosphate <=> Diphosphate + GDP-L-fucose (R01951, EC 2.7.7.30). Catalysed by fucose-1-phosphate guanylyltransferase: fpgt (116695859).
alpha-D-Glucose 6-phosphate <=> D-Fructose 6-phosphate (R13199, EC 5.3.1.9). Catalysed by glucose-6-phosphate isomerase: gpib (116690275).
D-Fructose => D-Fructose 6-phosphate. ATP + D-Fructose <=> ADP + D-Fructose 6-phosphate (R00760, EC 2.7.1.1). Catalysed by hexokinase: 116686620, 116687381, hk2.
D-Glucosamine => D-Glucosamine 6-phosphate. ATP + D-Glucosamine <=> ADP + D-Glucosamine 6-phosphate (R01961, EC 2.7.1.1). Catalysed by hexokinase: 116686620, 116687381, hk2.
N-Acetyl-D-galactosamine => N-Acetyl-alpha-D-galactosamine 1-phosphate. N-Acetyl-D-galactosamine + ATP <=> N-Acetyl-alpha-D-galactosamine 1-phosphate + ADP (R08967, EC 2.7.1.157). Catalysed by N-acetylgalactosamine kinase: galk2 (116693880).

[Modules complete in this genome]
UDP-Glc biosynthesis, Glc => UDP-Glc (M00549)
UDP-Gal biosynthesis, Gal => UDP-Gal (M00554)
UDP-GlcNAc biosynthesis, eukaryotes, Fru-6P => UDP-GlcNAc (M00892)
CMP-Neu5Ac/Neu5Gc biosynthesis, animals, UDP-GlcNAc => CMP-Neu5Ac => CMP-Neu5Gc (M00955)
GDP-L-Fuc biosynthesis, GDP-Man => GDP-L-Fuc (M01016)
UDP-GlcNAc biosynthesis, GlcNAc => UDP-GlcNAc (M01003)
GDP-Man biosynthesis, Man => GDP-Man (M01015)
GDP-Man biosynthesis, Fru-6P => GDP-Man (M01000)
